189518.3 (emmamglass/PATHGENN): Geraniol degradation
Organism: Leptospira interrogans serovar Lai str. 56601
4 reactions and 6 genes.
The model file names no subsystems; reactions are grouped by the subsystem or pathway that their identifiers have in BiGG, VMH, KEGG or MetaCyc, so a group may be only a fragment of its pathway.
Identifiers like lil:LA_2689 are KEGG genes, often of other species, which seem to stand in for this genome's matching genes.

1. 3-methylcrotonyl-CoA:acetyl-CoA C-acyltransferase (rxn07884_c), EC 2.3.1.-, 2.3.1.16
   5-Methyl-3-oxo-4-hexenoyl-CoA + CoA <-> Acetyl-CoA + Dimethylacryloyl-CoA  (cytosol)
   Genes: lil:LA_2689 or lil:LA_4114

2. 7-methyl-3-oxo-6-octenoyl-CoA:acetyl-CoA C-acyltransferase (rxn07880_c), EC 2.3.1.-, 2.3.1.16
   7-Methyl-3-oxo-6-octenoyl-CoA + CoA <-> 5-Methylhex-4-enoyl-CoA + Acetyl-CoA  (cytosol)
   Genes: lil:LA_2689 or lil:LA_4114

3. 3-Hydroxy-3-(4-Methylpent-3-En-1-Yl)Glutaryl-Coa Acetate-Lyase (7-Methyl-3-Oxooct-6-Enoyl-Coa-Forming) (rxn07879_c), EC 4.1.3.26, 4.1.3.4
   3-Hydroxy-3-(4-methylpent-3-en-1-yl)glutaryl-CoA <-> 7-Methyl-3-oxo-6-octenoyl-CoA + Acetate  (cytosol)
   Genes: lil:LA_0845

4. 3-hydroxy-5-methylhex-4-enoyl-CoA hydro-lyase (rxn07882_c), EC 4.2.1.-, 4.2.1.17
   (2E)-5-Methylhexa-2,4-dienoyl-CoA + H2O <-> 3-Hydroxy-5-methylhex-4-enoyl-CoA  (cytosol)
   Genes: lil:LA_1032 or lie:LIF_A2931 or lie:LIF_A2699